Vancomycin resistance - Corynebacterium diphtheriae INCA 402
KEGG pathway cdh01502
Organism: Corynebacterium diphtheriae INCA 402 (Prokaryotes > Bacteria > Actinomycetota > Corynebacterium)
Genes are placed on KEGG's reference pathway by orthology. The organism may not use every step.
Class: Human Diseases > Drug resistance: antimicrobial

Vancomycin (VCM) is a glycopeptide antibiotic agent that inhibits the synthesis of peptidolgycan in the production of bacterial cell walls. It is active in most Gram-positive bacteria and acts by binding to the D-Ala-D-Ala C-terminus of pentapeptide, thus blocking the addition of subunits to the peptidoglycan backbone. The resistance to VCM was first described among enterococci in the late 1980s in Europe. Subsequently, vancomycin-resistant enteococci (VRE) have been observed in many countries. The genes encoding resistance are carried on plasmids that can tranfer themselves from cell to cell and on tranponsons that can jump from plamids to the chromosome. Up to now, at least six resistance operon types are characterized, namely VanA, VanB, VanC, VanD, VanE and VanG. The VanA and VanB operons are detected on plasmids or in the chromosome, whereas the rest are found in the chromosome. In addition, Streptomyces, which is non-pathogenic, non-glycopeptide-producing actinomycete, also shows high-level resistance to VCM. In Streptomyces, novel genes (vanK and vanJ) are characterized with no counterparts found in the resistance clusters of pathogenic bacteria. The expression of vancomycin resistance pathway is induced by the VanS-VanR two component system, and D-Ala-D-Lac or D-Ala-D-Ser dipsipeptides are formed in place of D-Ala-D-Ala dipeptide. Thus, VCM cannot bind to pentadepsipeptide[D-Lac] or pentadepsipeptide[D-Ser]. The D-Ala-D-Lac variation shows high levels of resistance to VCM, especially in VanA type, wheras the D-Ala-D-Ser variation shows low levels of resistance. The modified pepidoglycan can interact with cross-linking enzymes (PBPs), thus cell wall is successfully formed.

[Genes]
- ddl (CDB402_1006): D-alanyl-alanine synthetase A [K01921; EC 6.3.2.4]
- alr (CDB402_0477): alanine racemase [K01775; EC 5.1.1.1]
- murF (CDB402_1505): UDP-N-acetylmuramoylalanyl-D-glutamyl-2,6-diamino pimelate-D-alanyl-D-alanyl ligase [K01929; EC 6.3.2.10]
- mraY (CDB402_1504): phospho-N-acetylmuramoyl-pentapeptide-transferase [K01000; EC 2.7.8.13]
- murG (CDB402_1501): undecaprenyldiphospho-muramoylpentapeptide beta-N-acetylglucosaminyltransferase [K02563; EC 2.4.1.227]
